One subsystem of AGORA2 Bifidobacterium breve CECT 7263, a genome-scale metabolic model of Bifidobacterium breve CECT 7263, version 2.01: 12 reactions and 22 genes.

1. 3-deoxy-D-arabino-heptulosonate 7-phosphate synthetase, EC 4.1.2.15
   D-Erythrose 4-phosphate + H2O + Phosphoenolpyruvate → 2-Dehydro-3-deoxy-D-arabino-heptonate 7-phosphate + phosphate  (cytosol)
   Genes: unknown gene and (CECT7263_RS07355 or CECT7263_RS07360) and unknown gene

2. 3-dehydroquinate synthase, EC 4.2.3.4
   2-Dehydro-3-deoxy-D-arabino-heptonate 7-phosphate → 3-Dehydroquinate + phosphate  (cytosol)
   Genes: WP_003833251.1 or CECT7263_RS00950

3. 3-dehydroquinate dehydratase, irreversible, EC 4.2.1.10
   3-Dehydroquinate → 3-Dehydroshikimate + H2O  (cytosol)
   Genes: CECT7263_RS00945 or WP_003833253.1

4. shikimate dehydrogenase, EC 1.1.1.25
   3-Dehydroshikimate + H+ + NADPH ⇌ NADP+ + Shikimate  (cytosol)
   Genes: CECT7263_RS08565 or WP_014483754.1

5. shikimate kinase, EC 2.7.1.71
   ATP + Shikimate → ADP + H+ + Shikimate 5-phosphate  (cytosol)
   Genes: 1036735.3.1746_1.peg

6. 3-phosphoshikimate 1-carboxyvinyltransferase, EC 2.5.1.19
   Phosphoenolpyruvate + Shikimate 5-phosphate ⇌ 5-O-(1-Carboxyvinyl)-3-phosphoshikimate + phosphate  (cytosol)
   Genes: 1036735.3.765.peg

7. chorismate synthase, EC 4.2.3.5
   5-O-(1-Carboxyvinyl)-3-phosphoshikimate → chorismate + phosphate  (cytosol)
   Genes: 1036735.3.1745_9.peg

8. chorismate mutase, EC 5.4.99.5
   chorismate → Prephenate  (cytosol)
   Genes: 1036735.3.203_10.peg

9. L-arogenate:2-oxoglutarate aminotransferase, EC 2.6.1.57
   L-Arogenate + Oxaloacetate ⇌ L-aspartate + Prephenate  (cytosol)
   Genes: 1036735.3.1332_21.peg or 1036735.3.1873_21.peg or 1036735.3.386_21.peg or 1036735.3.402_21.peg or 1036735.3.8_21_16.peg or 1036735.3.8_21_16.peg or 1036735.3.855_21.peg or 1036735.3.904_20.peg

10. prephenate dehydratase, EC 4.2.1.51
   H+ + Prephenate → CO2 + H2O + keto-phenylpyruvate  (cytosol)
   Genes: 1036735.3.977_13.peg

11. Phenylalanine Transaminase, EC 2.6.1.1, 2.6.1.42, 2.6.1.5, 2.6.1.57, 2.6.1.58, 2.6.1.9
   2-Oxoglutarate + L-phenylalanine ⇌ L-glutamate + keto-phenylpyruvate  (cytosol)
   Genes: 1036735.3.1332_21.peg or 1036735.3.1873_21.peg or 1036735.3.386_21.peg or 1036735.3.402_21.peg or 1036735.3.8_21_16.peg or 1036735.3.8_21_16.peg or 1036735.3.855_21.peg or 1036735.3.904_20.peg

12. L-Phenylalanine Carboxy-Lyase, EC 4.1.1.28, 4.1.1.53
   H+ + L-phenylalanine → CO2 + 2-phenylethanamine  (cytosol)
   Genes: WP_003833149.1 or CECT7263_RS01255

Subsystem: Phenylalanine metabolism